Cardiolipin Biosynthesis CL(i-13:0/i-12:0/a-15:0/i-16:0) (SMP0056931, PW057852)

Organism: Homo sapiens
Category: Disease

Description
Cardiolipin (CL) is an important component of the inner mitochondrial membrane where it constitutes about 20% of the total lipid composition. It is essential for the optimal function of numerous enzymes that are involved in mitochondrial energy metabolism. (Wikipedia) Cardiolipin biosynthesis occurs mainly in the mitochondria, but there also exists an alternative synthesis route for CDP-diacylglycerol that takes place in the endoplasmic reticulum. This second route may supplement this pathway. All membrane-localized enzymes are coloured dark green in the image. First, dihydroxyacetone phosphate (or glycerone phosphate) from glycolysis is used by the cytosolic enzyme glycerol-3-phosphate dehydrogenase [NAD(+)] to synthesize sn-glycerol 3-phosphate. Second, the mitochondrial outer membrane enzyme glycerol-3-phosphate acyltransferase esterifies an acyl-group to the sn-1 position of sn-glycerol 3-phosphate to form 1-acyl-sn-glycerol 3-phosphate (lysophosphatidic acid or LPA). Third, the enzyme 1-acyl-sn-glycerol-3-phosphate acyltransferase converts LPA into phosphatidic acid (PA or 1,2-diacyl-sn-glycerol 3-phosphate) by esterifying an acyl-group to the sn-2 position of the glycerol backbone. PA is then transferred to the inner mitochondrial membrane to continue cardiolipin synthesis. Fourth, magnesium-dependent phosphatidate cytidylyltransferase catalyzes the conversion of PA into CDP-diacylglycerol. Fifth, CDP-diacylglycerol--glycerol-3-phosphate 3-phosphatidyltransferase synthesizes phosphatidylglycerophosphate (PGP). Sixth, phosphatidylglycerophosphatase and protein-tyrosine phosphatase dephosphorylates PGP to form phosphatidylglycerol (PG). Last, cardiolipin synthase catalyzes the synthesis of cardiolipin by transferring a phosphatidyl group from a second CDP-diacylglycerol to PG. It requires a divalent metal cation cofactor. Newly synthesized cardiolipins undergo remodeling, a process carried out by the enzyme tafazzin. A mutated tafazzin gene disrupts this post-synthetic remodeling and causes Barth syndrome (BTHS), an X-linked human disease (PMID: 16973164). BTHS patients seem to lack acyl specificity and consequently, many potential cardiolipin species can exist (PMID: 16226238).

Proteins
Phosphatidate cytidylyltransferase 2 (CDS2, O95674); Cardiolipin synthase (CRLS1, Q9UJA2); CDP-diacylglycerol--glycerol-3-phosphate 3-phosphatidyltransferase, mitochondrial (PGS1, Q32NB8); Glycerol-3-phosphate acyltransferase 1, mitochondrial (GPAM, Q9HCL2); Glycerol-3-phosphate dehydrogenase [NAD(+)], cytoplasmic (GPD1, P21695); Phosphatidylglycerophosphatase and protein-tyrosine phosphatase 1 (PTPMT1, Q8WUK0); 1-acyl-sn-glycerol-3-phosphate acyltransferase epsilon (AGPAT5, Q9NUQ2)

Metabolites
CDP-DG(a-15:0/i-16:0); CDP-DG(i-13:0/i-12:0); CL(i-13:0/i-12:0/a-15:0/i-16:0); Coenzyme A; Cytidine monophosphate; Cytidine triphosphate; Dihydroxyacetone phosphate; Glycerol 3-phosphate; Hydrogen Ion; Isododecanoyl-CoA; Isotridecanoyl-CoA; LPA(i-13:0/0:0); NAD; NADH; PA(i-13:0/i-12:0); PG(i-13:0/i-12:0); PGP(i-13:0/i-12:0); Phosphate; Pyrophosphate; Water

Steps
1. NADH + Dihydroxyacetone phosphate + Hydrogen Ion => NAD + Glycerol 3-phosphate; catalysed by Glycerol-3-phosphate dehydrogenase [NAD(+)], cytoplasmic (GPD1)
2. Isotridecanoyl-CoA + Glycerol 3-phosphate => Coenzyme A + LPA(i-13:0/0:0); catalysed by Glycerol-3-phosphate acyltransferase 1, mitochondrial (GPAM)
3. LPA(i-13:0/0:0) + Isododecanoyl-CoA => Coenzyme A + PA(i-13:0/i-12:0); catalysed by 1-acyl-sn-glycerol-3-phosphate acyltransferase epsilon (AGPAT5)
4. Cytidine triphosphate + PA(i-13:0/i-12:0) => CDP-DG(i-13:0/i-12:0) + Pyrophosphate; catalysed by Phosphatidate cytidylyltransferase 2 (CDS2); EC 2.7.7.41
5. CDP-DG(i-13:0/i-12:0) + Glycerol 3-phosphate => Cytidine monophosphate + PGP(i-13:0/i-12:0); catalysed by CDP-diacylglycerol--glycerol-3-phosphate 3-phosphatidyltransferase, mitochondrial (PGS1); EC 2.7.8.5
6. Water + PGP(i-13:0/i-12:0) => PG(i-13:0/i-12:0) + Phosphate; catalysed by Phosphatidylglycerophosphatase and protein-tyrosine phosphatase 1 (PTPMT1)
7. CDP-DG(a-15:0/i-16:0) + PG(i-13:0/i-12:0) => Cytidine monophosphate + CL(i-13:0/i-12:0/a-15:0/i-16:0); catalysed by Cardiolipin synthase (CRLS1)

Linked pathways
Glycolysis via Dihydroxyacetone phosphate

References
PMID 16678169, PMID 21173190, PMID 22409430, PMID 18238778, PMID 16460752, PMID 24549054, PMID 7772607, PMID 14702039, PMID 17974005